620903.0 (lanl/friendlyNets): Exchange and demand reactions
Organism: Negativicoccus succinicivorans
78 reactions.

Boundary reactions, extracellular space, both ways: L-methionine R-oxide; Pb; PPi; H+; Putrescine; L-Proline; Na+; Cd2+; Cbl; L-Glutamate; Cu2+; L-Leucine; hexanesulfonate; K+; Phosphate; L-Methionine; Zn2+; ethanesulfonate; Taurine; D-Methionine; L-Aspartate; XAN; Riboflavin; Glycine; Fe2+; Isethionate; Ornithine; butanesulfonate; L-Lysine; Co2+; L-Methionine S-oxide; Hg2+; L-Cysteate; MOPS; D-Ribose; Sulfoacetate; Mg; L-Isoleucine; BIOT; Mn2+; Vitamin B12; methanesulfonate; Uracil; L-Glutamine; L-Valine; Calomide; Cl-; H2O; fe3; O2; CO2.

Boundary reactions, cytosol, leaves the system: Biomass; glycogen(n-1); S-Adenosyl-4-methylthio-2-oxobutanoate.

Boundary reactions, extracellular space, enters the system: NADP; Folate; Chorismate; dATP; L-Tryptophan; Thiamine phosphate; GSH; meso-2,6-Diaminopimelate; dGTP; Ca2+; CoA; Ala-His; GTP; 8-Amino-7-oxononanoate; Heme; L-Tyrosine; Glycogen; S-Adenosyl-L-methionine; L-Phenylalanine; 4-Hydroxybenzoate; 1,2-Diacyl-sn-glycerol dioctadecanoyl; Ala-Ala.

Boundary reactions, extracellular space, leaves the system: 7-8-Diaminononanoate; TRHL.